AGORA2 Escherichia coli O104 H4 str Ec11 4986: Butanoate metabolism
Organism: Escherichia coli O104 H4 str Ec11 4986
9 reactions and 8 genes.

reaction | equation | compartment | EC | gene rule | PMID
(S)-3-Hydroxybutanoyl-coa[c] 3-epimerase | (S)-3-hydroxybutanoyl-CoA(4-) ⇌ (R)-3-hydroxybutanoyl-CoA(4-) | cytosol | 5.1.2.3 | (AK819_RS10765 or AK819_RS19505) or (AK819_RS10765 or AK819_RS19505) | -
Acetyl-CoA:acetoacetyl-CoA transferase, reversible | Acetoacetyl-CoA + Acetate ⇌ Acetoacetate + Acetyl-CoA | cytosol | 2.8.3.8 | AK819_RS06625 and AK819_RS06625 | -
(R)-3-Hydroxybutanoate:NAD+ oxidoreductase | (R)-3-hydroxybutyrate + Nicotinamide adenine dinucleotide ⇌ Acetoacetate + proton + Nicotinamide adenine dinucleotide - reduced | cytosol | 1.1.1.30 | AK819_RS12780 | -
Acetyl-CoA:butyrate-CoA transferase, reversible | Acetate + Butanoyl-CoA ⇌ Acetyl-CoA + Butyrate | cytosol | 2.8.3.8 | AK819_RS06625 and AK819_RS06625 | -
glutaryl-CoA dehydrogenase | Flavin adenine dinucleotide oxidized + glutaryl-CoA(5-) + proton → crotonoyl-CoA(4-) + Carbon dioxide + Flavin adenine dinucleotide reduced | cytosol | 1.3.8.6 | - | -
acyl-CoA dehydrogenase (butanoyl-CoA) | crotonoyl-CoA(4-) + proton + Nicotinamide adenine dinucleotide - reduced ⇌ Butanoyl-CoA + Nicotinamide adenine dinucleotide | cytosol | 1.3.8.1 | AK819_RS23970 | -
malate decarboxylating oxidoreductase (decarboxylating) | D-Malate + Nicotinamide adenine dinucleotide → Carbon dioxide + Nicotinamide adenine dinucleotide - reduced + Pyruvate | cytosol | 1.1.1.83 | AK819_RS07465 and AK819_RS07465 | -
succinate-semialdehyde dehydrogenase (NAD), reversible | Water + Nicotinamide adenine dinucleotide + Succinic semialdehyde ⇌ 2 proton + Nicotinamide adenine dinucleotide - reduced + Succinate | cytosol | 1.2.1.16, 1.2.1.24 | AK819_RS05555 | -
succinate-semialdehyde dehydrogenase (NADP), reversible | Water + Nicotinamide adenine dinucleotide phosphate + Succinic semialdehyde ⇌ 2 proton + Nicotinamide adenine dinucleotide phosphate - reduced + Succinate | cytosol | 1.2.1.16 | AK819_RS12385 | -